853.0 (lanl/friendlyNets): Fatty acid biosynthesis
Organism: Faecalibacterium prausnitzii
24 reactions and 15 genes.
The model file names no subsystems; reactions are grouped by the subsystem or pathway that their identifiers have in BiGG, VMH, KEGG or MetaCyc, so a group may be only a fragment of its pathway.

1. (3R)-3-Hydroxybutanoyl-[acyl-carrier-protein] hydro-lyase, EC 2.3.1.85, 2.3.1.86, 4.2.1.58
   (R)-3-Hydroxyoctanoyl-[acyl-carrier protein] ⇌ (2E)-Octenoyl-[acp] + H2O  (cytosol)
   Genes: UYJ02247.1

2. (3R)-3-Hydroxybutanoyl-[acyl-carrier-protein] hydro-lyase, EC 4.2.1.58
   (R)-3-Hydroxybutanoyl-[acyl-carrier protein] ⇌ But-2-enoyl-[acyl-carrier protein] + H2O  (cytosol)
   Genes: UYJ02247.1

3. (3R)-3-Hydroxypalmitoyl-[acyl-carrier-protein] hydro-lyase, EC 2.3.1.85, 2.3.1.86, 4.2.1.59
   HMA ⇌ (2E)-Tetradecenoyl-[acp] + H2O  (cytosol)
   Genes: UYJ02247.1

4. (3R)-3-Hydroxypalmitoyl-[acyl-carrier-protein]:NADP+ oxidoreductase, EC 1.1.1.100, 2.3.1.85, 2.3.1.86
   R-3-hydroxypalmitoyl-acyl-carrierprotein- + NADP ⇌ 3-oxohexadecanoyl-acp + NADPH  (cytosol)
   Genes: UYJ02249.1

5. (3R)-3-Hydroxydodecanoyl-[acyl-carrier-protein]:NADP+ oxidoreductase, EC 1.1.1.100, 2.3.1.85, 2.3.1.86
   D-3-Hydroxydodecanoyl-[acp] + NADP ⇌ NADPH + 3-oxododecanoyl-acp  (cytosol)
   Genes: UYJ02249.1

6. (3R)-3-Hydroxydecanoyl-[acyl-carrier-protein]:NADP+ oxidoreductase, EC 1.1.1.100, 2.3.1.85, 2.3.1.86
   (R)-3-Hydroxydecanoyl-[acyl-carrier protein] + NADP ⇌ 3-oxodecanoyl-acp + NADPH + H+  (cytosol)
   Genes: UYJ02249.1

7. (3R)-3-Hydroxyhexanoyl-[acyl-carrier-protein]:NADP+ oxidoreductase, EC 1.1.1.100, 2.3.1.85, 2.3.1.86
   D-3-Hydroxyhexanoyl-[acp] + NADP ⇌ NADPH + 3-Oxohexanoyl-[acp]  (cytosol)
   Genes: UYJ02249.1

8. (3R)-3-Hydroxybutanoyl-[acyl-carrier-protein] hydro-lyase, EC 2.3.1.85, 2.3.1.86, 4.2.1.58
   D-3-Hydroxyhexanoyl-[acp] ⇌ (2E)-Hexenoyl-[acp] + H2O  (cytosol)
   Genes: UYJ02247.1

9. (3R)-3-Hydroxybutanoyl-[acyl-carrier protein]:NADP+ oxidoreductase, EC 1.1.1.100, 2.3.1.85, 2.3.1.86
   NADP + (R)-3-Hydroxybutanoyl-[acyl-carrier protein] ⇌ NADPH + Acetoacetyl-ACP  (cytosol)
   Genes: UYJ02249.1

10. Palmitate:CoA ligase (AMP-forming), EC 6.2.1.3
   ATP + CoA + Palmitate → Palmitoyl-CoA + PPi + AMP + H+  (cytosol)
   Genes: UYJ02643.1 or UYJ02642.1 or UYJ00960.1

11. (3R)-3-Hydroxytetradecanoyl-[acyl-carrier-protein]:NADP+ oxidoreductase, EC 1.1.1.100, 2.3.1.85, 2.3.1.86
   NADP + HMA ⇌ NADPH + 3-oxotetradecanoyl-acp  (cytosol)
   Genes: UYJ02249.1

12. (3R)-3-Hydroxybutanoyl-[acyl-carrier-protein] hydro-lyase, EC 2.3.1.85, 2.3.1.86, 4.2.1.58
   D-3-Hydroxydodecanoyl-[acp] ⇌ (2E)-Dodecenoyl-[acp] + H2O  (cytosol)
   Genes: UYJ02247.1

13. Acetyl-CoA:carbon-dioxide ligase (ADP-forming), EC 6.4.1.2
   ATP + Acetyl-CoA + H2CO3 → ADP + Phosphate + H+ + Malonyl-CoA  (cytosol)
   Genes: UYJ01688.1 or UYJ02253.1 or UYJ01687.1 or UYJ02254.1 or UYJ01687.1

14. Malonyl-CoA:[acyl-carrier-protein] S-malonyltransferase, EC 2.3.1.39, 2.3.1.85, 2.3.1.86
   H+ + Malonyl-CoA + ACP ⇌ CoA + Malonyl-acyl-carrierprotein-  (cytosol)
   Genes: UYJ02250.1 or UYJ02255.1 or UYJ02641.1 or UYJ02185.1

15. butyryl-[acyl-carrier protein]:malonyl-[acyl-carrier-protein] C-acyltransferase (decarboxylating), EC 2.3.1.179, 2.3.1.180, 2.3.1.41
   Butyryl-ACP + Malonyl-acyl-carrierprotein- → 3-Oxohexanoyl-[acp] + CO2 + ACP  (cytosol)
   Genes: UYJ02248.1

16. acetyl-CoA:[acyl-carrier-protein] S-acetyltransferase, EC 2.3.1.179, 2.3.1.180, 2.3.1.38
   Acetyl-CoA + ACP ⇌ CoA + Acetyl-ACP  (cytosol)
   Genes: UYJ02255.1 or UYJ02641.1 or UYJ02185.1

17. Acyl-[acyl-carrier-protein]:malonyl-[acyl-carrier-protein] C-acyltransferase (decarboxylating), EC 2.3.1.179, 2.3.1.180, 2.3.1.41
   Acetyl-ACP + Malonyl-acyl-carrierprotein- → CO2 + Acetoacetyl-ACP + ACP  (cytosol)
   Genes: UYJ02248.1

18. hexanoyl-[acyl-carrier protein]:malonyl-[acyl-carrier-protein] C-acyltransferase (decarboxylating), EC 2.3.1.179, 2.3.1.180, 2.3.1.41
   Hexanoyl-ACP + H+ + Malonyl-acyl-carrierprotein- → 3-oxooctanoyl-acp + CO2 + ACP  (cytosol)
   Genes: UYJ02248.1

19. (3R)-3-Hydroxyoctanoyl-[acyl-carrier-protein]:NADP+ oxidoreductase, EC 1.1.1.100, 2.3.1.85, 2.3.1.86
   NADP + (R)-3-Hydroxyoctanoyl-[acyl-carrier protein] ⇌ NADPH + H+ + 3-oxooctanoyl-acp  (cytosol)
   Genes: UYJ02249.1

20. FabH, EC 2.3.1.180
   Acetyl-CoA + Malonyl-acyl-carrierprotein- → Acetoacetyl-ACP + CoA + CO2  (cytosol)
   Genes: UYJ02252.1

21. Decanoyl-[acyl-carrier protein]:malonyl-[acyl-carrier-protein] C-acyltransferase (decarboxylating), EC 2.3.1.179, 2.3.1.180, 2.3.1.41
   Decanoyl-ACP + Malonyl-acyl-carrierprotein- → 3-oxododecanoyl-acp + CO2 + ACP  (cytosol)
   Genes: UYJ02248.1

22. dodecanoyl-[acyl-carrier-protein]:malonyl-[acyl-carrier-protein] C-acyltransferase (decarboxylating), EC 2.3.1.179, 2.3.1.180, 2.3.1.41
   Dodecanoyl-ACP + Malonyl-acyl-carrierprotein- → 3-oxotetradecanoyl-acp + CO2 + ACP  (cytosol)
   Genes: UYJ02248.1

23. Tetradecanoyl-[acyl-carrier protein]:malonyl-[acyl-carrier-protein] C-acyltransferase (decarboxylating), EC 2.3.1.179, 2.3.1.180, 2.3.1.41
   Myristoyl-ACP + Malonyl-acyl-carrierprotein- → CO2 + 3-oxohexadecanoyl-acp + ACP  (cytosol)
   Genes: UYJ02248.1

24. Octanoyl-[acyl-carrier protein]:malonyl-[acyl-carrier-protein] C-acyltransferase (decarboxylating), EC 2.3.1.179, 2.3.1.180, 2.3.1.41
   Octanoyl-ACP + Malonyl-acyl-carrierprotein- → CO2 + 3-oxodecanoyl-acp + ACP  (cytosol)
   Genes: UYJ02248.1

Genes: UYJ02247.1, UYJ02248.1, UYJ02252.1, UYJ02249.1, UYJ02250.1, UYJ02255.1, UYJ02641.1, UYJ02185.1, UYJ02643.1, UYJ02642.1, UYJ00960.1, UYJ01688.1, UYJ02253.1, UYJ01687.1, UYJ02254.1